A KEGG organism pathway
Organism: Exiguobacterium sp. N4-1P (Prokaryotes > Bacteria > Bacilli > Exiguobacterium)
Derived from the reference map by orthology, which does not show that the pathway is active here.
Only part of this genome's gene assignments is listed here.

Reaction sequence 1 (genes listed for only part of it):
1) Oxaloacetate => Phosphoenolpyruvate. ATP + Oxaloacetate <=> ADP + Phosphoenolpyruvate + CO2 (R00341, EC 4.1.1.49). Catalysed by phosphoenolpyruvate carboxykinase (ATP): pckA (A0126_11240).
2) Phosphoenolpyruvate <=> 2-Phospho-D-glycerate. Reaction R00658.
3) 2-Phospho-D-glycerate <=> 3-Phospho-D-glycerate (R01518, EC 5.4.2.12). Catalysed by 2,3-bisphosphoglycerate-independent phosphoglycerate mutase: A0126_11795.
4) 3-Phospho-D-glycerate <=> 3-Phospho-D-glyceroyl phosphate. ATP + 3-Phospho-D-glycerate <=> ADP + 3-Phospho-D-glyceroyl phosphate (R01512, EC 2.7.2.3). Catalysed by phosphoglycerate kinase: pgk (A0126_11805).
5) 3-Phospho-D-glyceroyl phosphate <=> D-Glyceraldehyde 3-phosphate. D-Glyceraldehyde 3-phosphate + Orthophosphate + NAD+ <=> 3-Phospho-D-glyceroyl phosphate + NADH + H+ (R01061, EC 1.2.1.12). Catalysed by glyceraldehyde 3-phosphate dehydrogenase (phosphorylating): gap (A0126_11810).
6) D-Glyceraldehyde 3-phosphate <=> Glycerone phosphate. Reaction R01015.
7) Glycerone phosphate + D-Glyceraldehyde 3-phosphate <=> D-Fructose 1,6-bisphosphate. D-Fructose 1,6-bisphosphate <=> Glycerone phosphate + D-Glyceraldehyde 3-phosphate (R01068, EC 4.1.2.13). Catalysed by fructose-bisphosphate aldolase, class II: fba (A0126_13305).
8) D-Fructose 1,6-bisphosphate => D-Fructose 6-phosphate. D-Fructose 1,6-bisphosphate + H2O <=> D-Fructose 6-phosphate + Orthophosphate (R00762, EC 3.1.3.11). Catalysed by fructose-1,6-bisphosphatase II: glpX (A0126_11440), glpX (A0126_13290).

Reaction sequence 2 (genes listed for only part of it):
1) alpha-D-Glucose => alpha-D-Glucose 6-phosphate. Reaction R01786 or R02189 or R09085.
2) alpha-D-Glucose 6-phosphate <=> D-Fructose 6-phosphate. Reaction R13199.
3) D-Fructose 6-phosphate => D-Fructose 1,6-bisphosphate. ATP + D-Fructose 6-phosphate <=> ADP + D-Fructose 1,6-bisphosphate (R00756, EC 2.7.1.11). Catalysed by 6-phosphofructokinase 1: pfkA (A0126_10885).
4) D-Fructose 1,6-bisphosphate <=> Glycerone phosphate + D-Glyceraldehyde 3-phosphate. Reaction R01068 (fba), as in step 7 of reaction sequence 1.
5) Glycerone phosphate <=> D-Glyceraldehyde 3-phosphate. Reaction R01015.
6) D-Glyceraldehyde 3-phosphate <=> 3-Phospho-D-glyceroyl phosphate. Reaction R01061 (gap), as in step 5 of reaction sequence 1.
7) 3-Phospho-D-glyceroyl phosphate <=> 3-Phospho-D-glycerate. Reaction R01512 (pgk), as in step 4 of reaction sequence 1.
8) 3-Phospho-D-glycerate <=> 2-Phospho-D-glycerate. Reaction R01518 (A0126_11795), as in step 3 of reaction sequence 1.
9) 2-Phospho-D-glycerate <=> Phosphoenolpyruvate. Reaction R00658.
10) Phosphoenolpyruvate => Pyruvate. ATP + Pyruvate <=> ADP + Phosphoenolpyruvate (R00200, EC 2.7.1.40). Catalysed by pyruvate kinase: pyk (A0126_10880).

Further reactions:
* Pyruvate <=> Acetyl-CoA. 2 Reduced ferredoxin + Acetyl-CoA + CO2 + 2 H+ <=> 2 Oxidized ferredoxin + Pyruvate + CoA (R01196, EC 1.2.7.11). Catalysed by 2-oxoglutarate/2-oxoacid ferredoxin oxidoreductase subunit beta: A0126_05200.
* Pyruvate + Thiamin diphosphate => 2-(alpha-Hydroxyethyl)thiamine diphosphate. Pyruvate + Thiamin diphosphate <=> 2-(alpha-Hydroxyethyl)thiamine diphosphate + CO2 (R00014, EC 1.2.4.1). Catalysed by pyruvate dehydrogenase E1 component subunit alpha: pdhA (A0126_09910).
* 2-(alpha-Hydroxyethyl)thiamine diphosphate + Enzyme N6-(lipoyl)lysine <=> [Dihydrolipoyllysine-residue acetyltransferase] S-acetyldihydrolipoyllysine + Thiamin diphosphate (R03270, EC 1.2.4.1). Catalysed by pyruvate dehydrogenase E1 component subunit alpha: pdhA.
* Acetaldehyde <=> Acetate. Acetaldehyde + NADP+ + H2O <=> Acetate + NADPH + H+ (R00711, EC 1.2.1.-). Catalysed by aldehyde dehydrogenase: A0126_18660.
* D-Glucose => alpha-D-Glucose 6-phosphate. Protein N(pi)-phospho-L-histidine + D-Glucose <=> Protein histidine + alpha-D-Glucose 6-phosphate (R02738, EC 2.7.1.199). Catalysed by sugar PTS system EIIA component: A0126_12295; glucose PTS system EIICBA or EIICB component: A0126_11355.
* Salicin => Salicin 6-phosphate. Protein N(pi)-phospho-L-histidine + Salicin <=> Protein histidine + Salicin 6-phosphate (R04394, EC 2.7.1.-). Catalysed by sugar PTS system EIIA component: A0126_12295.
* Arbutin => Arbutin 6-phosphate. Protein N(pi)-phospho-L-histidine + Arbutin <=> Protein histidine + Arbutin 6-phosphate (R05132, EC 2.7.1.-). Catalysed by sugar PTS system EIIA component: A0126_12295.

The pathway described above: Glycolysis / Gluconeogenesis - Exiguobacterium sp. N4-1P
KEGG pathway exi00010
Class: Metabolism > Carbohydrate metabolism

Glycolysis is the process of converting glucose into pyruvate and generating small amounts of ATP (energy) and NADH (reducing power). It is a central pathway that produces important precursor metabolites: six-carbon compounds of glucose-6P and fructose-6P and three-carbon compounds of glycerone-P, glyceraldehyde-3P, glycerate-3P, phosphoenolpyruvate, and pyruvate. Acetyl-CoA, another important precursor metabolite, is produced by oxidative decarboxylation of pyruvate. When the enzyme genes of this pathway are examined in completely sequenced genomes, the reaction steps of three-carbon compounds from glycerone-P to pyruvate form a conserved core module, which is found in almost all organisms and which sometimes contains operon structures in bacterial genomes. Gluconeogenesis is a synthesis pathway of glucose from noncarbohydrate precursors. It is essentially a reversal of glycolysis with minor variations of alternative paths.

Modules complete in this genome:
* Glycolysis, core module involving three-carbon compounds (M00002)
* Gluconeogenesis, oxaloacetate => fructose-6P (M00003)
* Glycolysis (Embden-Meyerhof pathway), glucose => pyruvate (M00001)
